Cardiolipin Biosynthesis CL(i-12:0/a-25:0/i-14:0/i-19:0) (SMP0050894, PW051802)

Organism: Homo sapiens
Category: Disease

Description
Cardiolipin (CL) is an important component of the inner mitochondrial membrane where it constitutes about 20% of the total lipid composition. It is essential for the optimal function of numerous enzymes that are involved in mitochondrial energy metabolism. (Wikipedia) Cardiolipin biosynthesis occurs mainly in the mitochondria, but there also exists an alternative synthesis route for CDP-diacylglycerol that takes place in the endoplasmic reticulum. This second route may supplement this pathway. All membrane-localized enzymes are coloured dark green in the image. First, dihydroxyacetone phosphate (or glycerone phosphate) from glycolysis is used by the cytosolic enzyme glycerol-3-phosphate dehydrogenase [NAD(+)] to synthesize sn-glycerol 3-phosphate. Second, the mitochondrial outer membrane enzyme glycerol-3-phosphate acyltransferase esterifies an acyl-group to the sn-1 position of sn-glycerol 3-phosphate to form 1-acyl-sn-glycerol 3-phosphate (lysophosphatidic acid or LPA). Third, the enzyme 1-acyl-sn-glycerol-3-phosphate acyltransferase converts LPA into phosphatidic acid (PA or 1,2-diacyl-sn-glycerol 3-phosphate) by esterifying an acyl-group to the sn-2 position of the glycerol backbone. PA is then transferred to the inner mitochondrial membrane to continue cardiolipin synthesis. Fourth, magnesium-dependent phosphatidate cytidylyltransferase catalyzes the conversion of PA into CDP-diacylglycerol. Fifth, CDP-diacylglycerol--glycerol-3-phosphate 3-phosphatidyltransferase synthesizes phosphatidylglycerophosphate (PGP). Sixth, phosphatidylglycerophosphatase and protein-tyrosine phosphatase dephosphorylates PGP to form phosphatidylglycerol (PG). Last, cardiolipin synthase catalyzes the synthesis of cardiolipin by transferring a phosphatidyl group from a second CDP-diacylglycerol to PG. It requires a divalent metal cation cofactor. Newly synthesized cardiolipins undergo remodeling, a process carried out by the enzyme tafazzin. A mutated tafazzin gene disrupts this post-synthetic remodeling and causes Barth syndrome (BTHS), an X-linked human disease (PMID: 16973164). BTHS patients seem to lack acyl specificity and consequently, many potential cardiolipin species can exist (PMID: 16226238).

Reactions
1. NADH + Dihydroxyacetone phosphate + Hydrogen Ion => NAD + Glycerol 3-phosphate; enzyme: Glycerol-3-phosphate dehydrogenase [NAD(+)], cytoplasmic (GPD1)
2. Isododecanoyl-CoA + Glycerol 3-phosphate => Coenzyme A + LPA(i-12:0/0:0); enzyme: Glycerol-3-phosphate acyltransferase 1, mitochondrial (GPAM)
3. LPA(i-12:0/0:0) + Anteisopentacosanoyl-CoA => Coenzyme A + PA(i-12:0/a-25:0); enzyme: 1-acyl-sn-glycerol-3-phosphate acyltransferase epsilon (AGPAT5)
4. PA(i-12:0/a-25:0) + Cytidine triphosphate => CDP-DG(i-12:0/a-25:0) + Pyrophosphate; enzyme: Phosphatidate cytidylyltransferase 2 (CDS2); EC 2.7.7.41
5. CDP-DG(i-12:0/a-25:0) + Glycerol 3-phosphate => Cytidine monophosphate + PGP(i-12:0/a-25:0); enzyme: CDP-diacylglycerol--glycerol-3-phosphate 3-phosphatidyltransferase, mitochondrial (PGS1); EC 2.7.8.5
6. Water + PGP(i-12:0/a-25:0) => PG(i-12:0/a-25:0) + Phosphate; enzyme: Phosphatidylglycerophosphatase and protein-tyrosine phosphatase 1 (PTPMT1)
7. PG(i-12:0/a-25:0) + CDP-DG(i-14:0/i-19:0) => Cytidine monophosphate + CL(i-12:0/a-25:0/i-14:0/i-19:0); enzyme: Cardiolipin synthase (CRLS1)

Linked pathways
Glycolysis via Dihydroxyacetone phosphate

Proteins
Phosphatidate cytidylyltransferase 2 (CDS2, O95674); Cardiolipin synthase (CRLS1, Q9UJA2); CDP-diacylglycerol--glycerol-3-phosphate 3-phosphatidyltransferase, mitochondrial (PGS1, Q32NB8); Glycerol-3-phosphate acyltransferase 1, mitochondrial (GPAM, Q9HCL2); Glycerol-3-phosphate dehydrogenase [NAD(+)], cytoplasmic (GPD1, P21695); Phosphatidylglycerophosphatase and protein-tyrosine phosphatase 1 (PTPMT1, Q8WUK0); 1-acyl-sn-glycerol-3-phosphate acyltransferase epsilon (AGPAT5, Q9NUQ2)

Metabolites
Anteisopentacosanoyl-CoA; CDP-DG(i-12:0/a-25:0); CDP-DG(i-14:0/i-19:0); CL(i-12:0/a-25:0/i-14:0/i-19:0); Coenzyme A; Cytidine monophosphate; Cytidine triphosphate; Dihydroxyacetone phosphate; Glycerol 3-phosphate; Hydrogen Ion; Isododecanoyl-CoA; LPA(i-12:0/0:0); NAD; NADH; PA(i-12:0/a-25:0); PG(i-12:0/a-25:0); PGP(i-12:0/a-25:0); Phosphate; Pyrophosphate; Water

References
PMID 16678169, PMID 21173190, PMID 22409430, PMID 18238778, PMID 16460752, PMID 24549054, PMID 7772607, PMID 14702039, PMID 17974005